Pathway: Folate biosynthesis - Pantoea sp. PSNIH1
KEGG pathway pant00790
Organism: Pantoea sp. PSNIH1 (Prokaryotes > Bacteria > Enterobacteria > Pantoea)
Genes are placed on KEGG's reference pathway by orthology. The organism may not use every step.
Class: Metabolism > Metabolism of cofactors and vitamins

[Tetrahydrofolate biosynthesis, GTP => THF (module M00126, complete in this genome)]
1. GTP => Formamidopyrimidine nucleoside triphosphate. GTP + H2O <=> Formamidopyrimidine nucleoside triphosphate (R00428, EC 3.5.4.16). Catalysed by GTP cyclohydrolase IA: folE (PSNIH1_16200).
2. Formamidopyrimidine nucleoside triphosphate => 2,5-Diaminopyrimidine nucleoside triphosphate. Formamidopyrimidine nucleoside triphosphate + H2O <=> 2,5-Diaminopyrimidine nucleoside triphosphate + Formate (R05046, EC 3.5.4.16). Catalysed by GTP cyclohydrolase IA: folE.
3. 2,5-Diaminopyrimidine nucleoside triphosphate <=> 2,5-Diamino-6-(5'-triphosphoryl-3',4'-trihydroxy-2'-oxopentyl)-amino-4-oxopyrimidine (R05048, EC 3.5.4.16). Catalysed by GTP cyclohydrolase IA: folE.
4. 2,5-Diamino-6-(5'-triphosphoryl-3',4'-trihydroxy-2'-oxopentyl)-amino-4-oxopyrimidine => 7,8-Dihydroneopterin 3'-triphosphate. 7,8-Dihydroneopterin 3'-triphosphate + H2O <=> 2,5-Diamino-6-(5'-triphosphoryl-3',4'-trihydroxy-2'-oxopentyl)-amino-4-oxopyrimidine (R04639, EC 3.5.4.16). Catalysed by GTP cyclohydrolase IA: folE.
5. 7,8-Dihydroneopterin 3'-triphosphate => Dihydroneopterin phosphate. 7,8-Dihydroneopterin 3'-triphosphate + H2O <=> Dihydroneopterin phosphate + Diphosphate (R04638, EC 3.6.1.67). Catalysed by dihydroneopterin triphosphate diphosphatase: nudB (PSNIH1_14780).
6. Dihydroneopterin phosphate => 7,8-Dihydroneopterin. Reaction R04621. No gene is listed for this step.
- Alternative to steps 5-6: 7,8-Dihydroneopterin 3'-triphosphate => 7,8-Dihydroneopterin. 7,8-Dihydroneopterin 3'-triphosphate + 3 H2O <=> 7,8-Dihydroneopterin + 3 Orthophosphate (R04620, EC 3.1.3.1). Catalysed by alkaline phosphatase: PSNIH1_15000.
7. 7,8-Dihydroneopterin => 6-(Hydroxymethyl)-7,8-dihydropterin. 7,8-Dihydroneopterin <=> Glycolaldehyde + 6-(Hydroxymethyl)-7,8-dihydropterin (R03504, EC 4.1.2.25). Catalysed by 7,8-dihydroneopterin aldolase/epimerase/oxygenase: folB (PSNIH1_03040).
8. 6-(Hydroxymethyl)-7,8-dihydropterin => 6-Hydroxymethyl-7,8-dihydropterin diphosphate. ATP + 6-(Hydroxymethyl)-7,8-dihydropterin <=> AMP + 6-Hydroxymethyl-7,8-dihydropterin diphosphate (R03503, EC 2.7.6.3). Catalysed by 2-amino-4-hydroxy-6-hydroxymethyldihydropteridine diphosphokinase: PSNIH1_08580.
9. From the product of step 7: 6-(Hydroxymethyl)-7,8-dihydropterin => Dihydropteroate. 6-(Hydroxymethyl)-7,8-dihydropterin + 4-Aminobenzoate <=> Dihydropteroate + H2O (R03066, EC 2.5.1.15). Catalysed by dihydropteroate synthase: folP (PSNIH1_07625); dihydropteroate synthase type 1: PSNIH1_20560, PSNIH1_20575.
10. From the product of step 8: 6-Hydroxymethyl-7,8-dihydropterin diphosphate => Dihydropteroate. 6-Hydroxymethyl-7,8-dihydropterin diphosphate + 4-Aminobenzoate <=> Diphosphate + Dihydropteroate (R03067, EC 2.5.1.15). Catalysed by dihydropteroate synthase: folP; dihydropteroate synthase type 1: PSNIH1_20560, PSNIH1_20575.
11. Dihydropteroate => Dihydrofolate. ATP + Dihydropteroate + L-Glutamate <=> ADP + Orthophosphate + Dihydrofolate (R02237, EC 6.3.2.12, 6.3.2.17). Catalysed by dihydrofolate synthase / folylpolyglutamate synthase: PSNIH1_00145.
12. Dihydrofolate <=> Tetrahydrofolate. Tetrahydrofolate + NAD+ <=> Dihydrofolate + NADH + H+ (R00936, EC 1.5.1.3). Catalysed by dihydrofolate reductase: folA (PSNIH1_08225); dihydrofolate reductase (trimethoprim resistance protein): PSNIH1_18560. Alternatively: Tetrahydrofolate + NADP+ <=> Dihydrofolate + NADPH + H+ (R00939, EC 1.5.1.3). Catalysed by dihydrofolate reductase: folA; dihydrofolate reductase (trimethoprim resistance protein): PSNIH1_18560.

[PreQ1 biosynthesis, GTP => 7-Aminomethyl-7-deazaguanine (module M00988, complete in this genome)]
1. GTP => Formamidopyrimidine nucleoside triphosphate. Reaction R00428 (folE), as in step 1 of module M00126.
2. Formamidopyrimidine nucleoside triphosphate => 2,5-Diaminopyrimidine nucleoside triphosphate. Reaction R05046 (folE), as in step 2 of module M00126.
3. 2,5-Diaminopyrimidine nucleoside triphosphate => 2,5-Diamino-6-(5'-triphosphoryl-3',4'-trihydroxy-2'-oxopentyl)-amino-4-oxopyrimidine. Reaction R05048 (folE), as in step 3 of module M00126.
4. 2,5-Diamino-6-(5'-triphosphoryl-3',4'-trihydroxy-2'-oxopentyl)-amino-4-oxopyrimidine => 7,8-Dihydroneopterin 3'-triphosphate. Reaction R04639 (folE), as in step 4 of module M00126.
5. 7,8-Dihydroneopterin 3'-triphosphate => 6-Carboxy-5,6,7,8-tetrahydropterin. 7,8-Dihydroneopterin 3'-triphosphate + H2O <=> 6-Carboxy-5,6,7,8-tetrahydropterin + Acetaldehyde + Triphosphate (R09959, EC 4.1.2.50). Catalysed by 6-pyruvoyltetrahydropterin/6-carboxytetrahydropterin synthase: PSNIH1_02045.
6. 6-Carboxy-5,6,7,8-tetrahydropterin => 7-Carboxy-7-carbaguanine. 6-Carboxy-5,6,7,8-tetrahydropterin <=> 7-Carboxy-7-carbaguanine + Ammonia (R10002, EC 4.3.99.3). Catalysed by 7-carboxy-7-deazaguanine synthase: PSNIH1_02055.
7. 7-Carboxy-7-carbaguanine => 7-Cyano-7-carbaguanine. 2 ATP + Ammonia + 7-Carboxy-7-carbaguanine <=> 2 AMP + 2 Diphosphate + 7-Cyano-7-carbaguanine (R09978, EC 6.3.4.20). Catalysed by 7-cyano-7-deazaguanine synthase: PSNIH1_09610.
8. 7-Cyano-7-carbaguanine => 7-Aminomethyl-7-carbaguanine. 7-Aminomethyl-7-carbaguanine + 2 NADP+ <=> 7-Cyano-7-carbaguanine + 2 NADPH + 2 H+ (R07605, EC 1.7.1.13). Catalysed by 7-cyano-7-deazaguanine reductase: queF (PSNIH1_02145).

[Molybdenum cofactor biosynthesis, GTP => molybdenum cofactor (module M00880, complete in this genome)]
1. GTP => (8S)-3',8-Cyclo-7,8-dihydroguanosine 5'-triphosphate. GTP + S-Adenosyl-L-methionine + Reduced acceptor <=> (8S)-3',8-Cyclo-7,8-dihydroguanosine 5'-triphosphate + 5'-Deoxyadenosine + L-Methionine + Acceptor (R09394, EC 4.1.99.22). Catalysed by GTP 3',8-cyclase: moaA (PSNIH1_10575).
2. (8S)-3',8-Cyclo-7,8-dihydroguanosine 5'-triphosphate => Precursor Z. (8S)-3',8-Cyclo-7,8-dihydroguanosine 5'-triphosphate + H2O <=> Precursor Z + Diphosphate (R11372, EC 4.6.1.17). Catalysed by cyclic pyranopterin monophosphate synthase: moaC (PSNIH1_10585).
3. Precursor Z => Molybdopterin. Precursor Z + 2 Thiocarboxy-[sulfur-carrier protein] <=> Molybdopterin + 2 Sulfur-carrier protein (R09395, EC 2.8.1.12). Catalysed by molybdopterin synthase catalytic subunit: moaE (PSNIH1_10595).
4. Molybdopterin => Adenylated molybdopterin. ATP + Molybdopterin <=> Diphosphate + Adenylated molybdopterin (R09726, EC 2.7.7.75). Catalysed by molybdopterin adenylyltransferase: PSNIH1_10580; molybdopterin adenylyltransferase: mogA (PSNIH1_08150).
5. Adenylated molybdopterin => Molybdoenzyme molybdenum cofactor. Adenylated molybdopterin + Molybdate <=> Molybdoenzyme molybdenum cofactor + AMP + H2O (R09735, EC 2.10.1.1). Catalysed by molybdopterin molybdotransferase: PSNIH1_10885.

[Further reactions]
- GTP => 2,5-Diamino-6-(5-phospho-D-ribosylamino)pyrimidin-4(3H)-one. GTP + 4 H2O <=> Formate + 2,5-Diamino-6-(5-phospho-D-ribosylamino)pyrimidin-4(3H)-one + 2 Orthophosphate (R00425, EC 3.5.4.25). Catalysed by GTP cyclohydrolase II: ribA (PSNIH1_14020).
- 7,8-Dihydroneopterin 3'-triphosphate => 6-Pyruvoyltetrahydropterin. 7,8-Dihydroneopterin 3'-triphosphate <=> 6-Pyruvoyltetrahydropterin + Triphosphate (R04286, EC 4.2.3.12). Catalysed by 6-pyruvoyltetrahydropterin/6-carboxytetrahydropterin synthase: PSNIH1_02045.
- 7,8-Dihydroneopterin => 7,8-Dihydroxanthopterin. 7,8-Dihydroneopterin + Oxygen <=> 7,8-Dihydroxanthopterin + Formate + Glycolaldehyde (R11037, EC 1.13.11.81). Catalysed by 7,8-dihydroneopterin aldolase/epimerase/oxygenase: folB.
- 7,8-Dihydroneopterin <=> 7,8-Dihydromonapterin (R11073, EC 5.1.99.8). Catalysed by 7,8-dihydroneopterin aldolase/epimerase/oxygenase: folB.
- Dihydrofolate <=> Folate. Dihydrofolate + NAD+ <=> Folate + NADH + H+ (R02235, EC 1.5.1.3). Catalysed by dihydrofolate reductase: folA; dihydrofolate reductase (trimethoprim resistance protein): PSNIH1_18560.
- Folate => Tetrahydrofolate. Tetrahydrofolate + 2 NAD+ <=> Folate + 2 NADH + 2 H+ (R00937, EC 1.5.1.3). Catalysed by dihydrofolate reductase: folA; dihydrofolate reductase (trimethoprim resistance protein): PSNIH1_18560.
- Tetrahydrofolate <=> THF-L-glutamate. ATP + Tetrahydrofolate + L-Glutamate <=> ADP + Orthophosphate + THF-L-glutamate (R00942, EC 6.3.2.17). Catalysed by dihydrofolate synthase / folylpolyglutamate synthase: PSNIH1_00145.
- Folate => Tetrahydrofolate. Tetrahydrofolate + 2 NADP+ <=> Folate + 2 NADPH + 2 H+ (R00940, EC 1.5.1.3). Catalysed by dihydrofolate reductase: folA; dihydrofolate reductase (trimethoprim resistance protein): PSNIH1_18560.
- Dihydrofolate <=> Folate. Dihydrofolate + NADP+ <=> Folate + NADPH + H+ (R02236, EC 1.5.1.3). Catalysed by dihydrofolate reductase: folA; dihydrofolate reductase (trimethoprim resistance protein): PSNIH1_18560.
- 7,8-Dihydrobiopterin => Tetrahydrobiopterin. Tetrahydrobiopterin + NADP+ <=> 7,8-Dihydrobiopterin + NADPH + H+ (R11765, EC 1.5.1.3). Catalysed by dihydrofolate reductase: folA.
- Molybdoenzyme molybdenum cofactor => Guanylyl molybdenum cofactor. Molybdoenzyme molybdenum cofactor + GTP <=> Guanylyl molybdenum cofactor + Diphosphate (R11581, EC 2.7.7.77). Catalysed by molybdenum cofactor guanylyltransferase: mobA (PSNIH1_05655).
- Molybdoenzyme molybdenum cofactor => Cytidylyl molybdenum cofactor. Molybdoenzyme molybdenum cofactor + CTP <=> Cytidylyl molybdenum cofactor + Diphosphate (R11582, EC 2.7.7.76). Catalysed by molybdenum cofactor cytidylyltransferase: PSNIH1_p01675.
- Chorismate => 4-Amino-4-deoxychorismate. Chorismate + L-Glutamine <=> 4-Amino-4-deoxychorismate + L-Glutamate (R01716, EC 2.6.1.85). Catalysed by para-aminobenzoate synthetase component II: PSNIH1_04580; para-aminobenzoate synthetase component I: pabB (PSNIH1_14435).
- 4-Amino-4-deoxychorismate => 4-Aminobenzoate. 4-Amino-4-deoxychorismate <=> 4-Aminobenzoate + Pyruvate (R05553, EC 4.1.3.38). Catalysed by 4-amino-4-deoxychorismate lyase: PSNIH1_11925.
- THF-polyglutamate <=> THF-polyglutamate. ATP + THF-polyglutamate(n) + L-Glutamate <=> ADP + Orthophosphate + THF-polyglutamate(n+1) (R04241, EC 6.3.2.17). Catalysed by dihydrofolate synthase / folylpolyglutamate synthase: PSNIH1_00145.

[Modules complete in this genome]
- Tetrahydrofolate biosynthesis, GTP => THF (M00126)
- Molybdenum cofactor biosynthesis, GTP => molybdenum cofactor (M00880)
- PreQ1 biosynthesis, GTP => 7-Aminomethyl-7-deazaguanine (M00988)
